One subsystem of filtered-Reactions.tbl (DriesClose/Validation-PaRMMoSaHN), a genome-scale metabolic model of an organism or community that the file does not name: 6 reactions and 8 genes.

- NH3 + Chorismate → H2O + H+ + Pyruvate + Anthranilate in the cytosol. chorismate pyruvate-lyase (amino-accepting; anthranilate-forming) (EC 4.1.3.27), encoded by (EGBHEG_10810 or EGBHEG_22295) and (EGBHEG_10815 or EGBHEG_22290).
- PRPP + Anthranilate → PPi + H+ + N-5-phosphoribosyl-anthranilate in the cytosol. N-(5-Phospho-D-ribosyl)anthranilate:pyrophosphate phosphoribosyl-transferase (EC 2.4.2.18), encoded by EGBHEG_22300.
- L-Glutamine + Chorismate → H+ + Pyruvate + L-Glutamate + Anthranilate in the cytosol. Chorismate pyruvate-lyase (amino-accepting) (EC 4.1.3.27), encoded by (EGBHEG_10810 or EGBHEG_22295) and (EGBHEG_10815 or EGBHEG_22290).
- H+ + 1-(2-carboxyphenylamino)-1-deoxyribulose 5-phosphate → H2O + CO2 + Indoleglycerol phosphate in the cytosol. 1-(2-Carboxyphenylamino)-1-deoxy-D-ribulose-5-phosphate carboxy-lyase(cyclizing) (EC 4.1.1.48), encoded by EGBHEG_22305.
- Indoleglycerol phosphate ⇌ indol + Glyceraldehyde3-phosphate in the cytosol. (1S,2R)-1-C-(indol-3-yl)glycerol 3-phosphate D-glyceraldehyde-3-phosphate-lyase (EC 4.2.1.20), encoded by EGBHEG_22315 and EGBHEG_22320.
- L-Serine + indol → H2O + L-Tryptophan in the cytosol. L-serine hydro-lyase (adding indole; L-tryptophan-forming) (EC 4.2.1.20), encoded by EGBHEG_22315 and EGBHEG_22320.

Subsystem: L-tryptophan biosynthesis